One subsystem of blankName (saracardoso/Metabolic_Models), a genome-scale metabolic model of Homo sapiens: 11 reactions and 8 genes.

- hydroxide + monodehydroascorbate → dehydroascorbic acid + H2O in the cytosol. MAR06393, no gene assigned. PMID 11160563.
- ascorbate + lipoic acid ⇌ dehydroascorbic acid + dihydrolipoate in the cytosol. MAR06394 (EC 1.8.5.-), no gene assigned. PMID 11160563.
- dehydroascorbic acid + H+ + NADPH → ascorbate + NADP+ in the cytosol. MAR06396, encoded by GLRX2 or GLRX. Closed in the default model.
- ascorbate + 2 H+ + 2 O2- → dehydroascorbic acid + 2 H2O2 in the cytosol. MAR08619, no gene assigned. Closed in the default model.
- dehydroascorbic acid + 2 GSH → ascorbate + GSSG in the cytosol. MAR08620, no gene assigned. Closed in the default model.
- dehydroascorbic acid + H2O → 2,3-diketo-L-gulonate in the cytosol. MAR08621, no gene assigned. Closed in the default model.
- 2,3-diketo-L-gulonate + H2O2 → 2 H+ + oxalate + threonate in the cytosol. MAR08624, no gene assigned. Closed in the default model.
- D-glucurono-6,3-lactone + H2O → glucuronate + H+ in the endoplasmic reticulum. MAR08345, no gene assigned. Closed in the default model.
- H2O + L-gulono-1,4-lactone → H+ + L-gulonate in the endoplasmic reticulum. MAR08346, encoded by RGN. Closed in the default model.
- D-glucurono-6,3-lactone + H+ + NADPH → L-gulono-1,4-lactone + NADP+ in the cytosol. MAR08348, no gene assigned. Closed in the default model.
- D-glucurono-6,3-lactone + 2 H2O + NAD+ → D-glucarate + 3 H+ + NADH in the cytosol. MAR08349 (EC 1.2.1.3), encoded by ALDH3A2 or ALDH2 or ALDH1B1 or ALDH9A1 or ALDH7A1. Closed in the default model.

Subsystem: Ascorbate and aldarate metabolism